Nucleotide interconversion in an organism or community that the file does not name
Subsystem of ELEG2014-04.16 (ImNotaGit/MTA), a genome-scale metabolic model of an organism or community that the file does not name. It holds 13 reactions and 8 genes.

- H2O + cyclic-AMP => H+ + AMP in the cytosol. RXN909 182 c (EC 3.1.4.53), encoded by (pde-5) or (pdl-1) or (pde-1) or (pde-4) or (pde-6). Synonyms: none
proteins: C32E12.2, C27H5.1, T04D3.3, R153.1, Y95B8A.10
citations:
- H2O + cyclic-AMP => H+ + AMP in the nucleus. RXN909 182 n (EC 3.1.4.53), encoded by (pde-5) or (pdl-1). Synonyms: none
proteins: C32E12.2, C27H5.1
citations:
- H2O + cyclic-AMP => H+ + AMP in the mitochondrion. RXN909 182 m (EC 3.1.4.53), encoded by pdl-1. Synonyms: none
proteins: C27H5.1
citations:
- H2O + ADP-mannose => Alpha-D-mannose 1-phosphate + 2 H+ + AMP in the nucleus. RXN909 190 n (EC 3.6.1.21), encoded by ndx-2. Synonyms: none
proteins: W02G9.1
citations:
- H2O + ADP-alpha-D-glucose => Alpha-D-glucose 1-phosphate + 2 H+ + AMP in the nucleus. RXN909 189 n (EC 3.6.1.21), encoded by ndx-2. Synonyms: none
proteins: W02G9.1
citations:
- H2O + a nucleoside 3,5-cyclic phosphate => H+ + a nucleoside monophosphate in the cytosol. 3′,5′-cyclic-nucleotide phosphodiesterase (EC 3.1.4.17), encoded by (pde-6) or (pde-4) or (pde-1) or (pdl-1) or (pde-5). Synonyms: none
proteins: Y95B8A.10, R153.1, T04D3.3, C27H5.1, C32E12.2
citations:
- H2O + 5,5-diadenosine tetraphosphate => H+ + ATP + AMP in the cytosol. RXN909 272 c (EC 3.6.1.17), encoded by ndx-4. Synonyms: none
proteins: Y37H9A.6
citations:
- H2O + 5,5-diadenosine tetraphosphate => H+ + ATP + AMP in the nucleus. RXN909 272 n (EC 3.6.1.17), encoded by ndx-4. Synonyms: none
proteins: Y37H9A.6
citations:
- ammonia + IMP + NADP+ <=> H+ + GMP + NADPH in the cytosol. GMP reductase (EC 1.7.1.7), encoded by F32D1.5. Synonyms: Guanosine 5'-monophosphate oxidoreductase
proteins: F32D1.5
citations:
- H2O + an ADP-sugar => AMP + an -alpha-D-aldose-1-phosphate in the cytosol. ADP-sugar diphosphatase (EC 3.6.1.21), no gene assigned. Synonyms: ADP-sugar pyrophosphatase, adenosine diphosphosugar pyrophosphatase
citations:
- H2O + a nucleoside 3,5-cyclic phosphate => H+ + a nucleoside monophosphate in the mitochondrion. 3′,5′-cyclic-nucleotide phosphodiesterase (EC 3.1.4.17), encoded by pdl-1. Synonyms: none
proteins: C27H5.1
citations:
- H2O + a nucleoside 3,5-cyclic phosphate => H+ + a nucleoside monophosphate in the nucleus. 3′,5′-cyclic-nucleotide phosphodiesterase (EC 3.1.4.17), encoded by (pdl-1) or (pde-5). Synonyms: none
proteins: C27H5.1, C32E12.2
citations:
- ammonia + IMP + NADP+ <=> H+ + GMP + NADPH in the nucleus. GMP reductase (EC 1.7.1.7), encoded by F32D1.5. Synonyms: Guanosine 5'-monophosphate oxidoreductase
proteins: F32D1.5
citations: